One subsystem of bin20.mdl (vicru93/Community-scale-metabolic-modelling-in-AD), a genome-scale metabolic model of an organism or community that the file does not name: 21 reactions and 40 genes.
The model file names no subsystems; reactions are grouped by the subsystem or pathway that their identifiers have in BiGG, VMH, KEGG or MetaCyc, so a group may be only a fragment of its pathway.

1. 3-O-alpha-D-Galactosyl-1D-myo-inositol galactohydrolase, EC 3.2.1.22
   H2O + Galactinol ⇌ Galactose + L-Inositol  (cytosol)
   Genes: bin20_SPAdes_re-assembly_contigs.fa_assembly.RAST.CDS.214_mRNA and bin20_SPAdes_re-assembly_contigs.fa_assembly.RAST.CDS.901 and bin20_SPAdes_re-assembly_contigs.fa_assembly.RAST.CDS.136_mRNA and bin20_SPAdes_re-assembly_contigs.fa_assembly.RAST.CDS.157_mRNA and bin20_SPAdes_re-assembly_contigs.fa_assembly.RAST.CDS.642 and bin20_SPAdes_re-assembly_contigs.fa_assembly.RAST.CDS.901_mRNA and bin20_SPAdes_re-assembly_contigs.fa_assembly.RAST.CDS.157 and bin20_SPAdes_re-assembly_contigs.fa_assembly.RAST.CDS.2416 and bin20_SPAdes_re-assembly_contigs.fa_assembly.RAST.CDS.642_mRNA and bin20_SPAdes_re-assembly_contigs.fa_assembly.RAST.CDS.214 and bin20_SPAdes_re-assembly_contigs.fa_assembly.RAST.CDS.136 and bin20_SPAdes_re-assembly_contigs.fa_assembly.RAST.CDS.2416_mRNA
   KEGG R01194, R06093; MetaNetX MNXR99984

2. galactitol:NADP+ 1-oxidoreductase, EC 1.1.1.21
   NADPH + H+ + Galactose ⇌ NADP + Dulcose  (cytosol)
   Genes: bin20_SPAdes_re-assembly_contigs.fa_assembly.RAST.CDS.150 and bin20_SPAdes_re-assembly_contigs.fa_assembly.RAST.CDS.150_mRNA
   Rhea 37966, 37970; KEGG R01095; MetaNetX MNXR100003

3. Epimelibiose galactohydrolase, EC 3.2.1.22
   H2O + Epimelibiose ⇌ Galactose + D-Mannose  (cytosol)
   Genes: bin20_SPAdes_re-assembly_contigs.fa_assembly.RAST.CDS.214_mRNA and bin20_SPAdes_re-assembly_contigs.fa_assembly.RAST.CDS.901 and bin20_SPAdes_re-assembly_contigs.fa_assembly.RAST.CDS.136_mRNA and bin20_SPAdes_re-assembly_contigs.fa_assembly.RAST.CDS.157_mRNA and bin20_SPAdes_re-assembly_contigs.fa_assembly.RAST.CDS.642 and bin20_SPAdes_re-assembly_contigs.fa_assembly.RAST.CDS.901_mRNA and bin20_SPAdes_re-assembly_contigs.fa_assembly.RAST.CDS.157 and bin20_SPAdes_re-assembly_contigs.fa_assembly.RAST.CDS.2416 and bin20_SPAdes_re-assembly_contigs.fa_assembly.RAST.CDS.642_mRNA and bin20_SPAdes_re-assembly_contigs.fa_assembly.RAST.CDS.214 and bin20_SPAdes_re-assembly_contigs.fa_assembly.RAST.CDS.136 and bin20_SPAdes_re-assembly_contigs.fa_assembly.RAST.CDS.2416_mRNA
   KEGG R01329, R06142; MetaNetX MNXR97918

4. melibiose galactohydrolase, EC 3.2.1.22
   H2O + Melibiose ⇌ D-Glucose + Galactose  (cytosol)
   Genes: bin20_SPAdes_re-assembly_contigs.fa_assembly.RAST.CDS.214_mRNA and bin20_SPAdes_re-assembly_contigs.fa_assembly.RAST.CDS.901 and bin20_SPAdes_re-assembly_contigs.fa_assembly.RAST.CDS.136_mRNA and bin20_SPAdes_re-assembly_contigs.fa_assembly.RAST.CDS.157_mRNA and bin20_SPAdes_re-assembly_contigs.fa_assembly.RAST.CDS.642 and bin20_SPAdes_re-assembly_contigs.fa_assembly.RAST.CDS.901_mRNA and bin20_SPAdes_re-assembly_contigs.fa_assembly.RAST.CDS.157 and bin20_SPAdes_re-assembly_contigs.fa_assembly.RAST.CDS.2416 and bin20_SPAdes_re-assembly_contigs.fa_assembly.RAST.CDS.642_mRNA and bin20_SPAdes_re-assembly_contigs.fa_assembly.RAST.CDS.214 and bin20_SPAdes_re-assembly_contigs.fa_assembly.RAST.CDS.136 and bin20_SPAdes_re-assembly_contigs.fa_assembly.RAST.CDS.2416_mRNA
   Rhea 28666; KEGG R06091, R01101; MetaNetX MNXR140007, MNXR97317

5. Galactosylglycerol galactohydrolase, EC 3.2.1.22
   H2O + Galactosylglycerol ⇌ Glycerol + Galactose  (cytosol)
   Genes: bin20_SPAdes_re-assembly_contigs.fa_assembly.RAST.CDS.214_mRNA and bin20_SPAdes_re-assembly_contigs.fa_assembly.RAST.CDS.901 and bin20_SPAdes_re-assembly_contigs.fa_assembly.RAST.CDS.136_mRNA and bin20_SPAdes_re-assembly_contigs.fa_assembly.RAST.CDS.157_mRNA and bin20_SPAdes_re-assembly_contigs.fa_assembly.RAST.CDS.642 and bin20_SPAdes_re-assembly_contigs.fa_assembly.RAST.CDS.901_mRNA and bin20_SPAdes_re-assembly_contigs.fa_assembly.RAST.CDS.157 and bin20_SPAdes_re-assembly_contigs.fa_assembly.RAST.CDS.2416 and bin20_SPAdes_re-assembly_contigs.fa_assembly.RAST.CDS.642_mRNA and bin20_SPAdes_re-assembly_contigs.fa_assembly.RAST.CDS.214 and bin20_SPAdes_re-assembly_contigs.fa_assembly.RAST.CDS.136 and bin20_SPAdes_re-assembly_contigs.fa_assembly.RAST.CDS.2416_mRNA
   KEGG R01104; MetaNetX MNXR138478, MNXR100115

6. ATP:D-galactose 1-phosphotransferase, EC 2.7.1.6
   ATP + Galactose → ADP + H+ + D-Galactose 1-phosphate  (cytosol)
   Genes: bin20_SPAdes_re-assembly_contigs.fa_assembly.RAST.CDS.116 and bin20_SPAdes_re-assembly_contigs.fa_assembly.RAST.CDS.116_mRNA
   KEGG R01092; MetaNetX MNXR99985

7. UTP:alpha-D-galactose-1-phosphate uridylyltransferase, EC 2.7.7.10
   UTP + D-Galactose 1-phosphate → PPi + UDP-galactose  (cytosol)
   Genes: bin20_SPAdes_re-assembly_contigs.fa_assembly.RAST.CDS.117 and bin20_SPAdes_re-assembly_contigs.fa_assembly.RAST.CDS.117_mRNA
   KEGG R00502; MetaNetX MNXR138471, MNXR100014

8. UDPglucose 4-epimerase, EC 5.1.3.2
   UDP-glucose ⇌ UDP-galactose  (cytosol)
   Genes: bin20_SPAdes_re-assembly_contigs.fa_assembly.RAST.CDS.380_mRNA and bin20_SPAdes_re-assembly_contigs.fa_assembly.RAST.CDS.380
   Rhea 22171; KEGG R00291; MetaNetX MNXR105057, MNXR138907

9. UDPglucose:alpha-D-galactose-1-phosphate uridylyltransferase, EC 2.7.7.12
   UDP-glucose + D-Galactose 1-phosphate ⇌ UDP-galactose + Glucose-1-phosphate  (cytosol)
   Genes: bin20_SPAdes_re-assembly_contigs.fa_assembly.RAST.CDS.117 and bin20_SPAdes_re-assembly_contigs.fa_assembly.RAST.CDS.117_mRNA
   KEGG R00955; MetaNetX MNXR138916, MNXR105090

10. ATP:D-galactose 1-phosphotransferase, EC 2.7.1.6
   ATP + alpha-D-Galactose ⇌ ADP + H+ + D-Galactose 1-phosphate  (cytosol)
   Genes: bin20_SPAdes_re-assembly_contigs.fa_assembly.RAST.CDS.116 and bin20_SPAdes_re-assembly_contigs.fa_assembly.RAST.CDS.116_mRNA
   Rhea 13556; KEGG R01092

11. Melibiitol galactohydrolase, EC 3.2.1.22
   H2O + Melibiitol ⇌ Galactose + Sorbitol  (cytosol)
   Genes: bin20_SPAdes_re-assembly_contigs.fa_assembly.RAST.CDS.214_mRNA and bin20_SPAdes_re-assembly_contigs.fa_assembly.RAST.CDS.901 and bin20_SPAdes_re-assembly_contigs.fa_assembly.RAST.CDS.136_mRNA and bin20_SPAdes_re-assembly_contigs.fa_assembly.RAST.CDS.157_mRNA and bin20_SPAdes_re-assembly_contigs.fa_assembly.RAST.CDS.642 and bin20_SPAdes_re-assembly_contigs.fa_assembly.RAST.CDS.901_mRNA and bin20_SPAdes_re-assembly_contigs.fa_assembly.RAST.CDS.157 and bin20_SPAdes_re-assembly_contigs.fa_assembly.RAST.CDS.2416 and bin20_SPAdes_re-assembly_contigs.fa_assembly.RAST.CDS.642_mRNA and bin20_SPAdes_re-assembly_contigs.fa_assembly.RAST.CDS.214 and bin20_SPAdes_re-assembly_contigs.fa_assembly.RAST.CDS.136 and bin20_SPAdes_re-assembly_contigs.fa_assembly.RAST.CDS.2416_mRNA
   KEGG R02926; MetaNetX MNXR101463

12. Lactose galactohydrolase, EC 3.2.1.23, 3.2.1.108
   H2O + LACT ⇌ Galactose + ALPHA-D-GLUCOSE  (cytosol)
   Genes: bin20_SPAdes_re-assembly_contigs.fa_assembly.RAST.CDS.508 and bin20_SPAdes_re-assembly_contigs.fa_assembly.RAST.CDS.213 and bin20_SPAdes_re-assembly_contigs.fa_assembly.RAST.CDS.1073 and bin20_SPAdes_re-assembly_contigs.fa_assembly.RAST.CDS.2386 and bin20_SPAdes_re-assembly_contigs.fa_assembly.RAST.CDS.213_mRNA and bin20_SPAdes_re-assembly_contigs.fa_assembly.RAST.CDS.1809_mRNA and bin20_SPAdes_re-assembly_contigs.fa_assembly.RAST.CDS.1073_mRNA and bin20_SPAdes_re-assembly_contigs.fa_assembly.RAST.CDS.508_mRNA and bin20_SPAdes_re-assembly_contigs.fa_assembly.RAST.CDS.1809 and bin20_SPAdes_re-assembly_contigs.fa_assembly.RAST.CDS.2386_mRNA
   KEGG R06098, R01678; MetaNetX MNXR101023

13. Galactitol-1-phosphate:NAD oxidoreductase, EC 1.1.1.-, 1.1.1.251
   NAD + Galactitol 1-phosphate ⇌ NADH + H+ + D-Tagatose 6-phosphate  (cytosol)
   Genes: bin20_SPAdes_re-assembly_contigs.fa_assembly.RAST.CDS.153_mRNA and bin20_SPAdes_re-assembly_contigs.fa_assembly.RAST.CDS.153
   Rhea 28109; KEGG R05571; MetaNetX MNXR100275

14. UTP:D-Tagatose 6-phosphate 1-phosphotransferase, EC 2.7.1.11
   UTP + D-Tagatose 6-phosphate → UDP + H+ + D-Tagatose 1,6-biphosphate  (cytosol)
   Genes: bin20_SPAdes_re-assembly_contigs.fa_assembly.RAST.CDS.1907_mRNA and bin20_SPAdes_re-assembly_contigs.fa_assembly.RAST.CDS.2865 and bin20_SPAdes_re-assembly_contigs.fa_assembly.RAST.CDS.1907 and bin20_SPAdes_re-assembly_contigs.fa_assembly.RAST.CDS.2865_mRNA
   KEGG R03238; MetaNetX MNXR108040

15. ATP:D-tagatose-6-phosphate 1-phosphotransferase, EC 2.7.1.11, 2.7.1.144, 2.7.1.56
   ATP + D-Tagatose 6-phosphate ⇌ ADP + H+ + D-Tagatose 1,6-biphosphate  (cytosol)
   Genes: bin20_SPAdes_re-assembly_contigs.fa_assembly.RAST.CDS.1907_mRNA and bin20_SPAdes_re-assembly_contigs.fa_assembly.RAST.CDS.2865 and bin20_SPAdes_re-assembly_contigs.fa_assembly.RAST.CDS.1907 and bin20_SPAdes_re-assembly_contigs.fa_assembly.RAST.CDS.2865_mRNA
   Rhea 12423, 12421; KEGG R03236; MetaNetX MNXR102509

16. ITP:D-Tagatose 6-phosphate 1-phosphotransferase, EC 2.7.1.11
   ITP + D-Tagatose 6-phosphate ⇌ H+ + IDP + D-Tagatose 1,6-biphosphate  (cytosol)
   Genes: bin20_SPAdes_re-assembly_contigs.fa_assembly.RAST.CDS.1907_mRNA and bin20_SPAdes_re-assembly_contigs.fa_assembly.RAST.CDS.2865 and bin20_SPAdes_re-assembly_contigs.fa_assembly.RAST.CDS.1907 and bin20_SPAdes_re-assembly_contigs.fa_assembly.RAST.CDS.2865_mRNA
   KEGG R03239; MetaNetX MNXR108041

17. CTP:D-Tagatose 6-phosphate 1-phosphotransferase, EC 2.7.1.11
   CTP + D-Tagatose 6-phosphate → H+ + CDP + D-Tagatose 1,6-biphosphate  (cytosol)
   Genes: bin20_SPAdes_re-assembly_contigs.fa_assembly.RAST.CDS.1907_mRNA and bin20_SPAdes_re-assembly_contigs.fa_assembly.RAST.CDS.2865 and bin20_SPAdes_re-assembly_contigs.fa_assembly.RAST.CDS.1907 and bin20_SPAdes_re-assembly_contigs.fa_assembly.RAST.CDS.2865_mRNA
   KEGG R03237; MetaNetX MNXR108039

18. N-Acetyl-D-galactosamine 6-phosphate amidohydrolase, EC 3.5.1.25
   H2O + N-Acetyl-D-galactosamine 6-phosphate ⇌ Acetate + D-Galactosamine 6-phosphate  (cytosol)
   Genes: bin20_SPAdes_re-assembly_contigs.fa_assembly.RAST.CDS.2108 and bin20_SPAdes_re-assembly_contigs.fa_assembly.RAST.CDS.1933 and bin20_SPAdes_re-assembly_contigs.fa_assembly.RAST.CDS.1933_mRNA and bin20_SPAdes_re-assembly_contigs.fa_assembly.RAST.CDS.2108_mRNA
   Rhea 18150, 18152; KEGG R05168; MetaNetX MNXR109369

19. a-galactosidase (stachyose), EC 3.2.1.22
   H2O + Stachyose → Galactose + Melitose  (cytosol)
   Genes: bin20_SPAdes_re-assembly_contigs.fa_assembly.RAST.CDS.214_mRNA and bin20_SPAdes_re-assembly_contigs.fa_assembly.RAST.CDS.901 and bin20_SPAdes_re-assembly_contigs.fa_assembly.RAST.CDS.136_mRNA and bin20_SPAdes_re-assembly_contigs.fa_assembly.RAST.CDS.157_mRNA and bin20_SPAdes_re-assembly_contigs.fa_assembly.RAST.CDS.642 and bin20_SPAdes_re-assembly_contigs.fa_assembly.RAST.CDS.901_mRNA and bin20_SPAdes_re-assembly_contigs.fa_assembly.RAST.CDS.157 and bin20_SPAdes_re-assembly_contigs.fa_assembly.RAST.CDS.2416 and bin20_SPAdes_re-assembly_contigs.fa_assembly.RAST.CDS.642_mRNA and bin20_SPAdes_re-assembly_contigs.fa_assembly.RAST.CDS.214 and bin20_SPAdes_re-assembly_contigs.fa_assembly.RAST.CDS.136 and bin20_SPAdes_re-assembly_contigs.fa_assembly.RAST.CDS.2416_mRNA
   KEGG R03634, R06152; MetaNetX MNXR100010

20. Raffinose galactohydrolase, EC 3.2.1.22
   H2O + Melitose → Sucrose + Galactose  (cytosol)
   Genes: bin20_SPAdes_re-assembly_contigs.fa_assembly.RAST.CDS.214_mRNA and bin20_SPAdes_re-assembly_contigs.fa_assembly.RAST.CDS.901 and bin20_SPAdes_re-assembly_contigs.fa_assembly.RAST.CDS.136_mRNA and bin20_SPAdes_re-assembly_contigs.fa_assembly.RAST.CDS.157_mRNA and bin20_SPAdes_re-assembly_contigs.fa_assembly.RAST.CDS.642 and bin20_SPAdes_re-assembly_contigs.fa_assembly.RAST.CDS.901_mRNA and bin20_SPAdes_re-assembly_contigs.fa_assembly.RAST.CDS.157 and bin20_SPAdes_re-assembly_contigs.fa_assembly.RAST.CDS.2416 and bin20_SPAdes_re-assembly_contigs.fa_assembly.RAST.CDS.642_mRNA and bin20_SPAdes_re-assembly_contigs.fa_assembly.RAST.CDS.214 and bin20_SPAdes_re-assembly_contigs.fa_assembly.RAST.CDS.136 and bin20_SPAdes_re-assembly_contigs.fa_assembly.RAST.CDS.2416_mRNA
   KEGG R06070, R01103; MetaNetX MNXR103419

21. rxn03838, EC 3.2.1.22
   H2O + Manninotriose → Galactose + Melibiose  (cytosol)
   Genes: bin20_SPAdes_re-assembly_contigs.fa_assembly.RAST.CDS.214_mRNA and bin20_SPAdes_re-assembly_contigs.fa_assembly.RAST.CDS.901 and bin20_SPAdes_re-assembly_contigs.fa_assembly.RAST.CDS.136_mRNA and bin20_SPAdes_re-assembly_contigs.fa_assembly.RAST.CDS.157_mRNA and bin20_SPAdes_re-assembly_contigs.fa_assembly.RAST.CDS.642 and bin20_SPAdes_re-assembly_contigs.fa_assembly.RAST.CDS.901_mRNA and bin20_SPAdes_re-assembly_contigs.fa_assembly.RAST.CDS.157 and bin20_SPAdes_re-assembly_contigs.fa_assembly.RAST.CDS.2416 and bin20_SPAdes_re-assembly_contigs.fa_assembly.RAST.CDS.642_mRNA and bin20_SPAdes_re-assembly_contigs.fa_assembly.RAST.CDS.214 and bin20_SPAdes_re-assembly_contigs.fa_assembly.RAST.CDS.136 and bin20_SPAdes_re-assembly_contigs.fa_assembly.RAST.CDS.2416_mRNA
   KEGG R06096, R05549; MetaNetX MNXR101747

Subsystem: Galactose metabolism